One subsystem of salmonella (danielhyduke/cobrapy), a genome-scale metabolic model of Salmonella enterica subsp. enterica serovar Typhimurium str. LT2: 15 reactions and 18 genes.

1. acetolactate synthase, EC 2.2.1.6
   H + 2 Pyruvate → S-2-Acetolactate + CO2  (cytoplasm)
   Genes: (ilvN and ilvB) or (ilvG and ilvM)

2. ketol acid reductoisomerase 2 3 dihydroxy 3 methylbutanoate, EC 1.1.1.383, 1.1.1.86
   Nicotinamide-adenine-dinucleotide-phosphate + R-2-3-Dihydroxy-3-methylbutanoate ⇌ S-2-Acetolactate + H + Nicotinamide-adenine-dinucleotide-phosphate--reduced  (cytoplasm)
   Genes: ilvC

3. ketol acid reductoisomerase 2 Acetolactate, EC 1.1.1.86
   S-2-Aceto-2-hydroxybutanoate + H + Nicotinamide-adenine-dinucleotide-phosphate--reduced ⇌ Nicotinamide-adenine-dinucleotide-phosphate + R-2-3-Dihydroxy-3-methylpentanoate  (cytoplasm)
   Genes: ilvC

4. Dihydroxy acid dehydratase 2 3 dihydroxy 3 methylpentanoate, EC 4.2.1.9
   R-2-3-Dihydroxy-3-methylpentanoate → H2O + S-3-Methyl-2-oxopentanoate  (cytoplasm)
   Genes: ilvD

5. isoleucine transaminase, EC 2.6.1.42
   L-Isoleucine + 2-Oxoglutarate ⇌ S-3-Methyl-2-oxopentanoate + L-Glutamate  (cytoplasm)
   Genes: ilvE

6. leucine transaminase irreversible, EC 2.6.1.42, 2.6.1.6, 2.6.1.67
   4-Methyl-2-oxopentanoate + L-Glutamate → L-Leucine + 2-Oxoglutarate  (cytoplasm)
   Genes: ilvE or tyrB

7. valine transaminase, EC 2.6.1.42, 2.6.1.6
   L-Valine + 2-Oxoglutarate ⇌ 3-Methyl-2-oxobutanoate + L-Glutamate  (cytoplasm)
   Genes: ilvE

8. 2 isopropylmalate synthase, EC 2.3.3.13
   Acetyl-CoA + 3-Methyl-2-oxobutanoate + H2O → 3-Carboxy-3-hydroxy-4-methylpentanoate + H + Coenzyme-A  (cytoplasm)
   Genes: leuA

9. 2 isopropylmalate hydratase, EC 4.2.1.33
   H2O + 2-Isopropylmaleate ⇌ 3-Carboxy-3-hydroxy-4-methylpentanoate  (cytoplasm)
   Genes: (leuD and leuC) or (STM0329 and STM0330)

10. dihydroxy acid dehydratase 2 3 dihydroxy 3 methylbutanoate, EC 4.2.1.9
   R-2-3-Dihydroxy-3-methylbutanoate → H2O + 3-Methyl-2-oxobutanoate  (cytoplasm)
   Genes: ilvD

11. 3 isopropylmalate dehydrogenase, EC 1.1.1.85
   3-Carboxy-2-hydroxy-4-methylpentanoate + Nicotinamide-adenine-dinucleotide → Nicotinamide-adenine-dinucleotide--reduced + 3-Carboxy-4-methyl-2-oxopentanoate + H  (cytoplasm)
   Genes: leuB

12. 2 Oxo 4 methyl 3 carboxypentanoate decarboxylation, EC 1.1.1.85
   3-Carboxy-4-methyl-2-oxopentanoate + H → CO2 + 4-Methyl-2-oxopentanoate  (cytoplasm)
   Genes: leuB

13. 3 isopropylmalate dehydratase, EC 4.2.1.33
   3-Carboxy-2-hydroxy-4-methylpentanoate ⇌ 2-Isopropylmaleate + H2O  (cytoplasm)
   Genes: (leuD and leuC) or (STM0329 and STM0330)

14. L threonine deaminase, EC 4.3.1.19
   L-Threonine → Ammonium + 2-Oxobutanoate  (cytoplasm)
   Genes: tdcB or sdaA or sdaB or ilvA

15. 2 aceto 2 hydroxybutanoate synthase, EC 2.2.1.6
   2-Oxobutanoate + Pyruvate + H → CO2 + S-2-Aceto-2-hydroxybutanoate  (cytoplasm)
   Genes: (ilvN and ilvB) or (ilvG and ilvM)

Subsystem: Valine Leucine and Isoleucine Metabolism